One subsystem of 1563.0 (lanl/friendlyNets), a genome-scale metabolic model of Desulfosporosinus orientis: 3 reactions.
The model file names no subsystems; reactions are grouped by the subsystem or pathway that their identifiers have in BiGG, VMH, KEGG or MetaCyc, so a group may be only a fragment of its pathway.

reaction | equation | compartment | EC | gene rule | PMID
RXN-9277 | NADPH + O2 + H+ + 3-Octaprenyl-4-hydroxybenzoate -> 3,4-dihydroxy-5-all-trans-octaprenylbenzoate + H2O + NADP | cytosol | 1.14.13.- | - | -
3-octaprenyl-4,5-dihydroxybenzoate methyltransferase | S-Adenosyl-L-methionine + 3,4-dihydroxy-5-all-trans-octaprenylbenzoate -> S-Adenosyl-homocysteine + H+ + 3-(3,7,11,15,19,23-octamethyltetracosa-2,6,10,14,18,22-hexaenyl) -4-hydroxy-5-methoxy-benzoic acid | cytosol | 2.1.1.114 | - | -
RXN-9283 | 3-(3,7,11,15,19,23-octamethyltetracosa-2,6,10,14,18,22-hexaenyl) -4-hydroxy-5-methoxy-benzoic acid + H+ -> CO2 + 2-Octaprenyl-6-methoxyphenol | cytosol | 4.1.1.- | - | -

Subsystem: ubiquinol-8 biosynthesis (eukaryotic)